Galactose metabolism in an organism or community that the file does not name
Subsystem of Model Exported from COBRA Toolbox (emilpaulitz/PCM), a genome-scale metabolic model of an organism or community that the file does not name. It holds 12 reactions and 1 gene.

- H2O, water + Sucrose + 0.44804 prot_standard -> Glucose + D-Fructose in the chloroplast. sucrose glucohydrolase (EC 3.2.1.10, 3.2.1.20, 3.2.1.26, 3.2.1.48), no gene assigned. Evidence and GPR from Uniprot or BRENDA
- H2O, water + 3-beta-D-Galactosyl-sn-glycerol + 0.44804 prot_standard -> Glycerol + D-Galactose in the chloroplast. galactosylglycerol galactohydrolase (EC 3.2.1.22), no gene assigned. Evidence and GPR from Uniprot or BRENDA
- D-Galactose + 0.44804 prot_standard -> alpha-D-Galactose in the chloroplast. D-galactose 1-epimerase; (EC 5.1.3.3), no gene assigned. Unclear enzyme, but required to connect metabolism
- Adenosine 5-triphosphate + H+, proton + alpha-D-Galactose + 0.44804 prot_standard -> Adenosine 5-diphosphate + alpha-D-Galactose 1-phosphate in the chloroplast. ATP:alpha-D-galactose 1-phosphotransferase (EC 2.7.1.6), no gene assigned. Evidence and GPR from Uniprot or BRENDA
- Adenosine 5-diphosphate + alpha-D-Galactose 1-phosphate + 0.44804 prot_standard -> Adenosine 5-triphosphate + H+, proton + alpha-D-Galactose in the chloroplast. ATP:alpha-D-galactose 1-phosphotransferase (reversible) (EC 2.7.1.6), no gene assigned. Evidence and GPR from Uniprot or BRENDA
- Diphosphate, Pyrophosphate + UDP-alpha-D-galactose + H+, proton + 0.44804 prot_standard -> Uridine triphosphate + alpha-D-Galactose 1-phosphate in the chloroplast. UTP:alpha-D-galactose-1-phosphate uridylyltransferase (reversible) (EC 2.7.7.10, 2.7.7.64), no gene assigned. Evidence and GPR from Uniprot or BRENDA
- Uridine triphosphate + alpha-D-Galactose 1-phosphate + 0.44804 prot_standard -> Diphosphate, Pyrophosphate + UDP-alpha-D-galactose + H+, proton in the chloroplast. UTP:alpha-D-galactose-1-phosphate uridylyltransferase (EC 2.7.7.10, 2.7.7.64), no gene assigned. Evidence and GPR from Uniprot or BRENDA
- UDP-alpha-D-galactose + 2 H+, proton + Glucose 1-phosphate + 0.44804 prot_standard -> UDP-Glucose + alpha-D-Galactose 1-phosphate in the chloroplast. UDP-glucose:alpha-D-galactose-1-phosphate uridylyltransferase (reversible) (EC 2.7.7.12), no gene assigned. Evidence and GPR from Uniprot or BRENDA
- UDP-Glucose + alpha-D-Galactose 1-phosphate + 0.44804 prot_standard -> UDP-alpha-D-galactose + 2 H+, proton + Glucose 1-phosphate in the chloroplast. UDP-glucose:alpha-D-galactose-1-phosphate uridylyltransferase (EC 2.7.7.12), no gene assigned. Evidence and GPR from Uniprot or BRENDA
- 2 H+, proton + Glucose 1-phosphate + 0.116747 prot_G01322 -> alpha-D-Glucose 6-phosphate in the chloroplast. alpha-D-Glucose 1-phosphate 1,6-phosphomutase (EC 5.4.2.2), encoded by ATAre_6_5G50090.
- alpha-D-Glucose 6-phosphate + 0.0396001 prot_G01322 -> 2 H+, proton + Glucose 1-phosphate in the chloroplast. alpha-D-Glucose 1-phosphate 1,6-phosphomutase (reversible) (EC 5.4.2.2), encoded by ATAre_6_5G50090.
- alpha-D-Galactose + 0.44804 prot_standard -> D-Galactose in the chloroplast. D-galactose 1-epimerase; (reversible) (EC 5.1.3.3), no gene assigned. Unclear enzyme, but required to connect metabolism